One subsystem of bin_022 (David-Lee86/min-com-choc), a genome-scale metabolic model of an organism or community that the file does not name: 3 reactions and 2 genes.

reaction | equation | compartment | EC | gene rule | PMID
RXN-19316 | β-nicotinate D-ribonucleotide + 2-methyladenine -> nicotinate + 2-methyladenine ribotide phosphate + H+ | cytosol | - | - | -
RXN-19318 | adenosylcobinamide-GDP + 2-methyladenine ribotide phosphate -> Coα-[α-(2-methyladenin-9-yl)]-Coβ-adenosylcobamide 5'-phosphate + GMP + H+ | cytosol | - | - | -
RXN-19319 | Coα-[α-(2-methyladenin-9-yl)]-Coβ-adenosylcobamide 5'-phosphate + H2O -> Coα-[α-(2-methyladenin-7-yl)]-Coβ-adenosylcobamide + phosphate | cytosol | - | (bin_022_contig33_99865_100104_-) or (bin_022_contig33_100287_100904_-) | -

Genes: bin_022_contig33_99865_100104_-, bin_022_contig33_100287_100904_-

Subsystem: 2-methyladeninyl adenosylcobamide biosynthesis from adenosylcobinamide-GDP